Pentose phosphate pathway - Helicobacter pylori Aklavik86
KEGG pathway hpyk00030
Organism: Helicobacter pylori Aklavik86 (Prokaryotes > Bacteria > Campylobacterota > Helicobacter)
Projected from a reference pathway through KEGG orthologs, so not all of it need apply to this organism.
Class: Metabolism > Carbohydrate metabolism

[Pentose phosphate pathway, non-oxidative phase, fructose-6P => ribose-5P (module M00007, complete in this genome)]
1. D-Fructose 6-phosphate + D-Glyceraldehyde 3-phosphate <=> D-Erythrose 4-phosphate + D-Xylulose 5-phosphate (R01067, EC 2.2.1.1). Catalysed by transketolase: HPAKL86_04035.
2. D-Erythrose 4-phosphate + D-Fructose 6-phosphate <=> Sedoheptulose 7-phosphate + D-Glyceraldehyde 3-phosphate. Sedoheptulose 7-phosphate + D-Glyceraldehyde 3-phosphate <=> D-Erythrose 4-phosphate + D-Fructose 6-phosphate (R08575, EC 2.2.1.2). Catalysed by transaldolase: HPAKL86_00460.
3. Sedoheptulose 7-phosphate + D-Glyceraldehyde 3-phosphate <=> D-Ribose 5-phosphate + D-Xylulose 5-phosphate (R01641, EC 2.2.1.1). Catalysed by transketolase: HPAKL86_04035.
4. D-Xylulose 5-phosphate <=> D-Ribulose 5-phosphate. D-Ribulose 5-phosphate <=> D-Xylulose 5-phosphate (R01529, EC 5.1.3.1). Catalysed by ribulose-phosphate 3-epimerase: HPAKL86_00340.
5. D-Ribulose 5-phosphate <=> D-Ribose 5-phosphate. Reaction R01056. No gene is listed for this step.

[Entner-Doudoroff pathway, glucose-6P => glyceraldehyde-3P + pyruvate (module M00008, complete in this genome)]
1. beta-D-Glucose 6-phosphate => D-Glucono-1,5-lactone 6-phosphate. beta-D-Glucose 6-phosphate + NADP+ <=> D-Glucono-1,5-lactone 6-phosphate + NADPH + H+ (R02736, EC 1.1.1.363, 1.1.1.49). Catalysed by glucose-6-phosphate 1-dehydrogenase: HPAKL86_05725.
2. D-Glucono-1,5-lactone 6-phosphate => 6-Phospho-D-gluconate. D-Glucono-1,5-lactone 6-phosphate + H2O <=> 6-Phospho-D-gluconate (R02035, EC 3.1.1.31). Catalysed by 6-phosphogluconolactonase: HPAKL86_05730.
3. 6-Phospho-D-gluconate => 2-Dehydro-3-deoxy-6-phospho-D-gluconate. 6-Phospho-D-gluconate <=> 2-Dehydro-3-deoxy-6-phospho-D-gluconate + H2O (R02036, EC 4.2.1.12). Catalysed by phosphogluconate dehydratase: HPAKL86_05720.
4. 2-Dehydro-3-deoxy-6-phospho-D-gluconate <=> D-Glyceraldehyde 3-phosphate + Pyruvate (R05605, EC 4.1.2.14). Catalysed by 2-dehydro-3-deoxyphosphogluconate aldolase / (4S)-4-hydroxy-2-oxoglutarate aldolase: HPAKL86_05715.

[Pentose phosphate pathway (Pentose phosphate cycle) (module M00004, partly present)]
1. beta-D-Glucose 6-phosphate => D-Glucono-1,5-lactone 6-phosphate. Reaction R02736 (HPAKL86_05725), as in step 1 of module M00008. Alternatively: beta-D-Glucose 6-phosphate + NAD+ <=> D-Glucono-1,5-lactone 6-phosphate + NADH + H+ (R10907, EC 1.1.1.363). Catalysed by glucose-6-phosphate 1-dehydrogenase: HPAKL86_05725.
2. D-Glucono-1,5-lactone 6-phosphate => 6-Phospho-D-gluconate. Reaction R02035 (HPAKL86_05730), as in step 2 of module M00008.
3. 6-Phospho-D-gluconate => D-Ribulose 5-phosphate. Reaction R01528 or R10221. No gene is listed for this step.
4. D-Ribulose 5-phosphate <=> D-Xylulose 5-phosphate. Reaction R01529 (HPAKL86_00340), as in step 4 of module M00007.
5. From the product of step 3: D-Ribulose 5-phosphate <=> D-Ribose 5-phosphate. Reaction R01056. No gene is listed for this step.
6. D-Ribose 5-phosphate + D-Xylulose 5-phosphate <=> Sedoheptulose 7-phosphate + D-Glyceraldehyde 3-phosphate. Reaction R01641 (HPAKL86_04035), as in step 3 of module M00007.
7. Sedoheptulose 7-phosphate + D-Glyceraldehyde 3-phosphate <=> D-Erythrose 4-phosphate + D-Fructose 6-phosphate. Reaction R08575 (HPAKL86_00460), as in step 2 of module M00007.
8. D-Erythrose 4-phosphate + D-Xylulose 5-phosphate <=> D-Fructose 6-phosphate + D-Glyceraldehyde 3-phosphate. Reaction R01067 (HPAKL86_04035), as in step 1 of module M00007.
9. D-Fructose 6-phosphate <=> alpha-D-Glucose 6-phosphate. alpha-D-Glucose 6-phosphate <=> D-Fructose 6-phosphate (R13199, EC 5.3.1.9). Catalysed by glucose-6-phosphate isomerase: pgi (HPAKL86_02270).
10. alpha-D-Glucose 6-phosphate <=> beta-D-Glucose 6-phosphate (R02739, EC 5.3.1.9). Catalysed by glucose-6-phosphate isomerase: pgi.

[Further reactions]
D-Fructose 1,6-bisphosphate <=> D-Glyceraldehyde 3-phosphate. D-Fructose 1,6-bisphosphate <=> Glycerone phosphate + D-Glyceraldehyde 3-phosphate (R01068, EC 4.1.2.13). Catalysed by fructose-bisphosphate aldolase, class II: HPAKL86_06125.
D-Ribose 5-phosphate <=> 5-Phospho-alpha-D-ribose 1-diphosphate. ATP + D-Ribose 5-phosphate <=> AMP + 5-Phospho-alpha-D-ribose 1-diphosphate (R01049, EC 2.7.6.1). Catalysed by ribose-phosphate pyrophosphokinase: HPAKL86_04925.
D-Fructose 1,6-bisphosphate => D-Fructose 6-phosphate. D-Fructose 1,6-bisphosphate + H2O <=> D-Fructose 6-phosphate + Orthophosphate (R00762, EC 3.1.3.11). Catalysed by fructose-1,6-bisphosphatase I: HPAKL86_00335.
alpha-D-Glucose 6-phosphate <=> beta-D-Fructose 6-phosphate (R02740, EC 5.3.1.9). Catalysed by glucose-6-phosphate isomerase: pgi.
alpha-D-Ribose 1-phosphate <=> D-Ribose 5-phosphate (R01057, EC 5.4.2.2, 5.4.2.7). Catalysed by phosphopentomutase: HPAKL86_05910; phosphomannomutase / phosphoglucomutase: HPAKL86_06770.
2-Deoxy-D-ribose 1-phosphate <=> 2-Deoxy-D-ribose 5-phosphate (R02749, EC 5.4.2.7). Catalysed by phosphopentomutase: HPAKL86_05910.

[Other genes on the map]
HPAKL86_01930: ribose-5-phosphate isomerase

[Modules complete in this genome]
PRPP biosynthesis, ribose-5P => PRPP (M00005)
Pentose phosphate pathway, non-oxidative phase, fructose-6P => ribose-5P (M00007)
Entner-Doudoroff pathway, glucose-6P => glyceraldehyde-3P + pyruvate (M00008)
